Pathway: Biosynthesis of secondary metabolites - Anaerobacillus isosaccharinicus (part 2 of 3)
KEGG pathway aia01110
Organism: Anaerobacillus isosaccharinicus (Prokaryotes > Bacteria > Bacilli > Anaerobacillus)
Genes are placed on KEGG's reference pathway by orthology. The organism may not use every step.

Ornithine-ammonia cycle (module M00978, partly present):
5. N-(L-Arginino)succinate <=> L-Arginine. N-(L-Arginino)succinate <=> Fumarate + L-Arginine (R01086, EC 4.3.2.1). Catalysed by argininosuccinate lyase: argH (AWH56_014165).
6. L-Arginine <=> CO2 + Ammonia. Reaction R13308. No gene is listed for this step.

Phenylalanine biosynthesis, chorismate => phenylpyruvate => phenylalanine (module M00024, partly present):
1. Chorismate <=> Prephenate (R01715, EC 5.4.99.5). Catalysed by chorismate mutase: aroH (AWH56_024870); chorismate mutase: AWH56_001160; 3-deoxy-7-phosphoheptulonate synthase / chorismate mutase: AWH56_013980.
2. Prephenate <=> Phenylpyruvate. Prephenate <=> Phenylpyruvate + H2O + CO2 (R01373, EC 4.2.1.51). Catalysed by prephenate dehydratase: pheA (AWH56_001155).
3. Phenylpyruvate <=> L-Phenylalanine. L-Phenylalanine + 2-Oxoglutarate <=> Phenylpyruvate + L-Glutamate (R00694, EC 2.6.1.1, 2.6.1.9). Catalysed by aspartate aminotransferase: AWH56_024680; histidinol-phosphate aminotransferase: hisC.

Trehalose biosynthesis, D-glucose-1P => trehalose (module M00565, partly present):
1. D-Glucose 1-phosphate <=> ADP-glucose. ATP + D-Glucose 1-phosphate <=> Diphosphate + ADP-glucose (R00948, EC 2.7.7.27). Catalysed by glucose-1-phosphate adenylyltransferase: AWH56_013455, glgD (AWH56_013460).
2. ADP-glucose <=> Amylose. ADP-glucose + Amylose <=> ADP + Amylose (R02421, EC 2.4.1.21). Catalysed by starch synthase: glgA (AWH56_013465).
3. Amylose <=> Starch (R02110, EC 2.4.1.18). Catalysed by 1,4-alpha-glucan branching enzyme: glgB (AWH56_013450); 1,4-alpha-glucan branching enzyme: AWH56_000090.
4. Starch <=> Maltodextrin. Reaction R11261. No gene is listed for this step.
5. Maltodextrin <=> 1-alpha-D-[(1->4)-alpha-D-Glucosyl](n-1)-alpha-D-glucopyranoside. Reaction R01824. No gene is listed for this step.
6. 1-alpha-D-[(1->4)-alpha-D-Glucosyl](n-1)-alpha-D-glucopyranoside <=> alpha,alpha-Trehalose. Reaction R11256. No gene is listed for this step.

Further reactions:
* 3-Oxo-OPC8-CoA <=> OPC6-CoA. OPC6-CoA + Acetyl-CoA <=> CoA + 3-Oxo-OPC8-CoA (R07891, EC 2.3.1.16). Catalysed by acetyl-CoA acyltransferase: AWH56_004105, AWH56_013350.
* 3-Oxo-OPC6-CoA <=> OPC4-CoA. OPC4-CoA + Acetyl-CoA <=> CoA + 3-Oxo-OPC6-CoA (R07895, EC 2.3.1.16). Catalysed by acetyl-CoA acyltransferase: AWH56_004105, AWH56_013350.
* 3-Oxo-OPC4-CoA <=> (+)-7-Isojasmonic acid CoA. (+)-7-Isojasmonic acid CoA + Acetyl-CoA <=> CoA + 3-Oxo-OPC4-CoA (R07899, EC 2.3.1.16). Catalysed by acetyl-CoA acyltransferase: AWH56_004105, AWH56_013350.
* Acetyl-CoA <=> Acetoacetyl-CoA. 2 Acetyl-CoA <=> CoA + Acetoacetyl-CoA (R00238, EC 2.3.1.16, 2.3.1.9). Catalysed by acetyl-CoA C-acetyltransferase: AWH56_006475, AWH56_019535; acetyl-CoA acyltransferase: AWH56_004105, AWH56_013350.
* trans-Anhydromevalonate 5-phosphate <=> Isopentenyl phosphate. trans-Anhydromevalonate 5-phosphate <=> Isopentenyl phosphate + CO2 (R12895, EC 4.1.1.126). Catalysed by flavin prenyltransferase: AWH56_024905.
* (1R,6R)-6-Hydroxy-2-succinylcyclohexa-2,4-diene-1-carboxylate <=> 2-Succinylbenzoate. 2-Succinylbenzoate + H2O <=> (1R,6R)-6-Hydroxy-2-succinylcyclohexa-2,4-diene-1-carboxylate (R04031, EC 4.2.1.113). Catalysed by o-succinylbenzoate synthase: menC (AWH56_021310).
* 2-Phosphoglycolate <=> Glycolate. 2-Phosphoglycolate + H2O <=> Glycolate + Orthophosphate (R01334, EC 3.1.3.18). Catalysed by phosphoglycolate phosphatase: AWH56_020090, AWH56_023495.
* Glycolate + Oxygen <=> Glyoxylate + Hydrogen peroxide (R00475, EC 1.1.3.15). Catalysed by glycolate dehydrogenase FAD-linked subunit: glcD (AWH56_000600); glycolate dehydrogenase iron-sulfur subunit: AWH56_000595.
* Glyoxylate + L-Glutamate <=> 2-Oxoglutarate + Glycine. Glycine + 2-Oxoglutarate <=> Glyoxylate + L-Glutamate (R00372, EC 2.6.1.44). Catalysed by alanine-glyoxylate transaminase / serine-glyoxylate transaminase / serine-pyruvate transaminase: AWH56_024605.
* Glycine <=> L-Serine. 5,10-Methylenetetrahydrofolate + Glycine + H2O <=> Tetrahydrofolate + L-Serine (R00945, EC 2.1.2.1). Catalysed by glycine hydroxymethyltransferase: glyA (AWH56_006340).
* L-Serine + Glyoxylate <=> Hydroxypyruvate + Glycine (R00588, EC 2.6.1.45). Catalysed by alanine-glyoxylate transaminase / serine-glyoxylate transaminase / serine-pyruvate transaminase: AWH56_024605.
* Hydroxypyruvate <=> D-Glycerate. D-Glycerate + NAD+ <=> Hydroxypyruvate + NADH + H+ (R01388, EC 1.1.1.26, 1.1.1.29). Catalysed by glyoxylate reductase: AWH56_010945, AWH56_012400; glycerate dehydrogenase: AWH56_002810, AWH56_016095.
* Glycine <=> Ammonia. Glycine + Tetrahydrofolate + NAD+ <=> 5,10-Methylenetetrahydrofolate + Ammonia + CO2 + NADH + H+ (R01221, EC 1.4.1.27). Catalysed by glycine cleavage system P protein (glycine dehydrogenase) subunit 1: gcvPA (AWH56_026225); glycine cleavage system P protein (glycine dehydrogenase) subunit 2: gcvPB (AWH56_026220); dihydrolipoyl dehydrogenase: lpdA (AWH56_016445), lpdA (AWH56_025975); glycine cleavage system T protein (aminomethyltransferase): gcvT (AWH56_026230); glycine cleavage system H protein: gcvH (AWH56_004085).
* Demethylmenaquinol <=> Menaquinol. Demethylmenaquinol + S-Adenosyl-L-methionine <=> Menaquinol + S-Adenosyl-L-homocysteine (R09736, EC 2.1.1.163). Catalysed by demethylmenaquinone methyltransferase / 2-methoxy-6-polyprenyl-1,4-benzoquinol methylase: AWH56_024915.
* 4-Hydroxybenzoate + all-trans-Polyprenyl diphosphate <=> 4-Hydroxy-3-polyprenylbenzoate. all-trans-Polyprenyl diphosphate + 4-Hydroxybenzoate <=> 4-Hydroxy-3-polyprenylbenzoate + Diphosphate (R05000, EC 2.5.1.39). Catalysed by 4-hydroxybenzoate polyprenyltransferase: AWH56_024910.
* 4-Hydroxy-3-polyprenylbenzoate <=> 2-Polyprenylphenol. 2-Polyprenylphenol + CO2 <=> 4-Hydroxy-3-polyprenylbenzoate (R04985, EC 4.1.1.98). Catalysed by 4-hydroxy-3-polyprenylbenzoate decarboxylase: AWH56_003055; flavin prenyltransferase: AWH56_024905.
* 2-Methoxy-6-all-trans-polyprenyl-1,4-benzoquinol <=> 5-Methoxy-2-methyl-3-(all-trans-polyprenyl)benzene-1,4-diol. S-Adenosyl-L-methionine + 2-Methoxy-6-all-trans-polyprenyl-1,4-benzoquinol <=> S-Adenosyl-L-homocysteine + 5-Methoxy-2-methyl-3-(all-trans-polyprenyl)benzene-1,4-diol (R09737, EC 2.1.1.201). Catalysed by demethylmenaquinone methyltransferase / 2-methoxy-6-polyprenyl-1,4-benzoquinol methylase: AWH56_024915.
* D-Mannose 6-phosphate <=> D-Mannose 1-phosphate (R01818, EC 5.4.2.8). Catalysed by mannose-1-phosphate guanylyltransferase / phosphomannomutase: AWH56_000085.
* D-Mannose 1-phosphate <=> GDP-mannose. GTP + D-Mannose 1-phosphate <=> Diphosphate + GDP-mannose (R00885, EC 2.7.7.13). Catalysed by mannose-1-phosphate guanylyltransferase / phosphomannomutase: AWH56_000085.
* Anthraniloyl-CoA <=> 2-Methylquinolin-4-ol. Anthraniloyl-CoA + 2 Malonyl-CoA <=> 2-Methylquinolin-4-ol + 3 CO2 + 3 CoA (R12049, EC 2.3.1.-). Catalysed by acyl carrier protein: acpP (AWH56_017130).
* Indoleglycerol phosphate <=> Indole. Indoleglycerol phosphate <=> Indole + D-Glyceraldehyde 3-phosphate (R02340, EC 4.2.1.20). Catalysed by tryptophan synthase alpha chain: trpA; tryptophan synthase beta chain: trpB.
* L-Methionine <=> S-Adenosyl-L-methionine. Orthophosphate + Diphosphate + S-Adenosyl-L-methionine <=> ATP + L-Methionine + H2O (R00177, EC 2.5.1.6). Catalysed by S-adenosylmethionine synthetase: metK (AWH56_013445).
* Fe-coproporphyrin III <=> Heme. Fe-coproporphyrin III + 2 S-Adenosyl-L-methionine <=> Heme + 2 CO2 + 2 5'-Deoxyadenosine + 2 L-Methionine (R12002, EC 1.3.98.6). Catalysed by AdoMet-dependent heme synthase: AWH56_015525, AWH56_016215.
* Fe-coproporphyrin III <=> Heme. Fe-coproporphyrin III + 2 Hydrogen peroxide <=> Heme + 2 CO2 + 4 H2O (R11522, EC 1.3.98.5). Catalysed by hydrogen peroxide-dependent heme synthase: hemQ (AWH56_006585).
* L-Arogenate <=> L-Phenylalanine. L-Arogenate <=> L-Phenylalanine + H2O + CO2 (R00691, EC 4.2.1.51). Catalysed by prephenate dehydratase: pheA.
* trans,trans-Farnesyl diphosphate <=> di-trans,poly-cis-Undecaprenyl diphosphate. trans,trans-Farnesyl diphosphate + 8 Isopentenyl diphosphate <=> di-trans,poly-cis-Undecaprenyl diphosphate + 8 Diphosphate (R06447, EC 2.5.1.31). Catalysed by undecaprenyl diphosphate synthase: AWH56_017490.
* trans,trans-Farnesyl diphosphate <=> all-trans-Heptaprenyl diphosphate. trans,trans-Farnesyl diphosphate + 4 Isopentenyl diphosphate <=> all-trans-Heptaprenyl diphosphate + 4 Diphosphate (R09247, EC 2.5.1.30). Catalysed by heptaprenyl diphosphate synthase component 1: AWH56_024920; heptaprenyl diphosphate synthase component 2: hepT (AWH56_024895).
* Acyl-carrier protein + Malonyl-CoA <=> Malonyl-[acyl-carrier protein]. Malonyl-CoA + Acyl-carrier protein <=> CoA + Malonyl-[acyl-carrier protein] (R01626, EC 2.3.1.39). Catalysed by [acyl-carrier-protein] S-malonyltransferase: fabD (AWH56_017120).
* Acetyl-CoA <=> Malonyl-CoA. ATP + Acetyl-CoA + HCO3- <=> ADP + Orthophosphate + Malonyl-CoA (R00742, EC 6.4.1.2). Catalysed by acetyl-CoA carboxylase, biotin carboxylase subunit: AWH56_000745, accC (AWH56_015150), accC (AWH56_026100); acetyl-CoA carboxylase carboxyl transferase subunit alpha: accA (AWH56_014265); acetyl-CoA carboxylase carboxyl transferase subunit beta: accD (AWH56_014260); acetyl-CoA carboxylase biotin carboxyl carrier protein: AWH56_000740, accB (AWH56_015160), accB (AWH56_026105).
* Acetaldehyde <=> Acetate. Acetaldehyde + NAD+ + H2O <=> Acetate + NADH + H+ (R00710, EC 1.2.1.3). Catalysed by aldehyde dehydrogenase (NAD+): AWH56_013160.
* Acetate <=> Acetyl-CoA. ATP + Acetate + CoA <=> AMP + Diphosphate + Acetyl-CoA (R00235, EC 6.2.1.1). Catalysed by acetyl-CoA synthetase: acsA (AWH56_014035), mbcS (AWH56_014095).
* Propanoyl-CoA + Acetyl-CoA <=> 2-Methylacetoacetyl-CoA. Propanoyl-CoA + Acetyl-CoA <=> CoA + 2-Methylacetoacetyl-CoA (R00927, EC 2.3.1.16). Catalysed by acetyl-CoA acyltransferase: AWH56_004105, AWH56_013350.
* cis-beta-D-Glucosyl-2-hydroxycinnamate <=> cis-2-Hydroxycinnamate. cis-beta-D-Glucosyl-2-hydroxycinnamate + H2O <=> cis-2-Hydroxycinnamate + D-Glucose (R04998, EC 3.2.1.21). Catalysed by beta-glucosidase: AWH56_021520, AWH56_021525.
* Malonyl-CoA <=> Dodecanoyl-[acyl-carrier protein]. Malonyl-CoA + Acetyl-CoA <=> Dodecanoyl-[acyl-carrier protein] (R11671). Catalysed by 3-oxoacyl-[acyl-carrier protein] reductase: AWH56_003395, fabG (AWH56_010240), AWH56_012350, AWH56_014180, fabG (AWH56_015235), fabG (AWH56_017125), ymfI (AWH56_017655), AWH56_018005; enoyl-[acyl-carrier protein] reductase I: fabI (AWH56_015810); [acyl-carrier-protein] S-malonyltransferase: fabD.
* L-Aspartate <=> Oxaloacetate. L-Aspartate + 2-Oxoglutarate <=> Oxaloacetate + L-Glutamate (R00355, EC 2.6.1.1). Catalysed by aspartate aminotransferase: AWH56_024680.
* Oxaloacetate <=> Phosphoenolpyruvate. ATP + Oxaloacetate <=> ADP + Phosphoenolpyruvate + CO2 (R00341, EC 4.1.1.49). Catalysed by phosphoenolpyruvate carboxykinase (ATP): pckA (AWH56_013440).
* Glycerone phosphate <=> sn-Glycerol 1-phosphate. sn-Glycerol 1-phosphate + NAD+ <=> Glycerone phosphate + NADH + H+ (R05679, EC 1.1.1.261). Catalysed by glycerol-1-phosphate dehydrogenase [NAD(P)+]: AWH56_023360.
* sn-Glycerol 1-phosphate <=> Heptaprenylglyceryl phosphate. sn-Glycerol 1-phosphate + all-trans-Heptaprenyl diphosphate <=> Heptaprenylglyceryl phosphate + Diphosphate (R12699, EC 2.5.1.-). Catalysed by heptaprenylglyceryl phosphate synthase: AWH56_009945.
* Heptaprenylglycerol <=> Diacetylheptaprenylglycerol. Heptaprenylglycerol + 2 Acetyl-CoA <=> Diacetylheptaprenylglycerol + 2 CoA (R12701, EC 2.3.1.-). Catalysed by heptaprenylglycerol acetyltransferase: AWH56_004765.
* Glycerone phosphate <=> sn-Glycerol 1-phosphate. sn-Glycerol 1-phosphate + NADP+ <=> Glycerone phosphate + NADPH + H+ (R05680, EC 1.1.1.261). Catalysed by glycerol-1-phosphate dehydrogenase [NAD(P)+]: AWH56_023360.
* Pyruvate <=> Phosphoenolpyruvate. ATP + Pyruvate + H2O <=> AMP + Phosphoenolpyruvate + Orthophosphate (R00199, EC 2.7.9.2). Catalysed by pyruvate, water dikinase: ppsA (AWH56_024230).
* Pyruvate <=> Phosphoenolpyruvate. ATP + Pyruvate <=> ADP + Phosphoenolpyruvate (R00200, EC 2.7.1.40). Catalysed by pyruvate kinase: pyk (AWH56_014275).
* Pyruvate <=> Acetyl-CoA. Pyruvate + CoA + NAD+ <=> Acetyl-CoA + CO2 + NADH + H+ (R00209, EC 1.2.1.104). Catalysed by pyruvate dehydrogenase E1 component subunit alpha: pdhA (AWH56_016430); pyruvate dehydrogenase E1 component subunit beta: AWH56_016435; dihydrolipoyl dehydrogenase: lpdA; pyruvate dehydrogenase E2 component (dihydrolipoyllysine-residue acetyltransferase): AWH56_016440.
* Pyruvate <=> Acetyl-CoA. 2 Reduced ferredoxin + Acetyl-CoA + CO2 + 2 H+ <=> 2 Oxidized ferredoxin + Pyruvate + CoA (R01196, EC 1.2.7.1, 1.2.7.11). Catalysed by pyruvate ferredoxin oxidoreductase alpha subunit: AWH56_019265; pyruvate ferredoxin oxidoreductase gamma subunit: AWH56_019270; 2-oxoglutarate/2-oxoacid ferredoxin oxidoreductase subunit alpha: AWH56_017715, AWH56_025115; 2-oxoglutarate/2-oxoacid ferredoxin oxidoreductase subunit beta: AWH56_017720, AWH56_025110.
* 4-Coumarate <=> 4-Hydroxystyrene. 4-Coumarate <=> 4-Hydroxystyrene + CO2 (R02952, EC 4.1.1.102). Catalysed by flavin prenyltransferase: AWH56_024905.
* Sinapyl alcohol <=> Syringyl lignin (R03919, EC 1.11.1.21). Catalysed by catalase-peroxidase: katG (AWH56_022600).
* Dopamine <=> 3,4-Dihydroxyphenylacetaldehyde. Dopamine + H2O + Oxygen <=> 3,4-Dihydroxyphenylacetaldehyde + Ammonia + Hydrogen peroxide (R04300, EC 1.4.3.4). Catalysed by monoamine oxidase: AWH56_023400.
* L-Tyrosine <=> 3-(4-Hydroxyphenyl)pyruvate. L-Tyrosine + H2O + Oxygen <=> 3-(4-Hydroxyphenyl)pyruvate + Ammonia + Hydrogen peroxide (R00729, EC 1.4.3.2). Catalysed by L-amino-acid oxidase: AWH56_019780.
* L-Tyrosine <=> 3-(4-Hydroxyphenyl)pyruvate. L-Tyrosine + 2-Oxoglutarate <=> 3-(4-Hydroxyphenyl)pyruvate + L-Glutamate (R00734, EC 2.6.1.1, 2.6.1.9). Catalysed by aspartate aminotransferase: AWH56_024680; histidinol-phosphate aminotransferase: hisC.
* Coniferyl alcohol <=> Guaiacyl lignin (R02596, EC 1.11.1.21). Catalysed by catalase-peroxidase: katG.
* 4-Coumaryl alcohol <=> p-Hydroxyphenyl lignin (R04007, EC 1.11.1.21). Catalysed by catalase-peroxidase: katG.
* Dimethylallyl diphosphate <=> tRNA containing 6-isopentenyladenosine. Dimethylallyl diphosphate + tRNA adenine <=> Diphosphate + tRNA containing 6-isopentenyladenosine (R01122, EC 2.5.1.75). Catalysed by tRNA dimethylallyltransferase: miaA (AWH56_017760).
* Dimethylallyl diphosphate <=> 1-Hydroxy-2-methyl-2-butenyl 4-diphosphate. Dimethylallyl diphosphate + 2 Oxidized ferredoxin + H2O <=> 1-Hydroxy-2-methyl-2-butenyl 4-diphosphate + 2 Reduced ferredoxin + 2 H+ (R08210, EC 1.17.7.4). Catalysed by 4-hydroxy-3-methylbut-2-en-1-yl diphosphate reductase: AWH56_000265.
* Chorismate <=> 3-[(1-Carboxyvinyl)oxy]benzoate. Chorismate <=> 3-[(1-Carboxyvinyl)oxy]benzoate + H2O (R10666, EC 4.2.1.151). Catalysed by chorismate dehydratase: AWH56_024900.
* 3-[(1-Carboxyvinyl)oxy]benzoate <=> 6-Amino-6-deoxyfutalosine. S-Adenosyl-L-methionine + 3-[(1-Carboxyvinyl)oxy]benzoate + H2O <=> 6-Amino-6-deoxyfutalosine + L-Methionine + HCO3- (R10667, EC 2.5.1.120). Catalysed by aminodeoxyfutalosine synthase: mqnE (AWH56_011005).
* Dehypoxanthine futalosine <=> Cyclic dehypoxanthine futalosine. Dehypoxanthine futalosine + S-Adenosyl-L-methionine <=> Cyclic dehypoxanthine futalosine + 5'-Deoxyadenosine + L-Methionine (R08588, EC 1.21.98.1). Catalysed by cyclic dehypoxanthinyl futalosine synthase: mqnC (AWH56_014390).
* Cyclic dehypoxanthine futalosine <=> 1,4-Dihydroxy-6-naphthoate. Cyclic dehypoxanthine futalosine <=> 1,4-Dihydroxy-6-naphthoate + Glycerone (R08589, EC 4.1.99.29). Catalysed by 5,8-dihydroxy-2-naphthoate synthase: AWH56_010250.
* Menaquinone <=> Menaquinol. Menaquinone + H+ + NADH <=> Menaquinol + NAD+ (R02964, EC 1.6.5.2). Catalysed by NAD(P)H dehydrogenase (quinone): wrbA (AWH56_000640).
* Futalosine <=> Dehypoxanthine futalosine. Futalosine + H2O <=> Dehypoxanthine futalosine + Hypoxanthine (R08587, EC 3.2.2.26). Catalysed by futalosine hydrolase: AWH56_010255.
* Phylloquinol <=> Phylloquinone. Phylloquinone + NADH + H+ <=> Phylloquinol + NAD+ (R03816, EC 1.6.5.2). Catalysed by NAD(P)H dehydrogenase (quinone): wrbA.
* L-Valine <=> 3-Methyl-2-oxobutanoic acid. L-Valine + H2O + NAD+ <=> 3-Methyl-2-oxobutanoic acid + Ammonia + NADH + H+ (R01434, EC 1.4.1.9). Catalysed by leucine dehydrogenase: bcd (AWH56_025985).
* L-Isoleucine <=> (S)-3-Methyl-2-oxopentanoic acid. L-Isoleucine + NAD+ + H2O <=> (S)-3-Methyl-2-oxopentanoic acid + Ammonia + NADH + H+ (R02196, EC 1.4.1.9). Catalysed by leucine dehydrogenase: bcd.
* 2-Oxoglutarate <=> Succinyl-CoA. 2 Reduced ferredoxin + Succinyl-CoA + CO2 + 2 H+ <=> 2 Oxidized ferredoxin + 2-Oxoglutarate + CoA (R01197, EC 1.2.7.11, 1.2.7.3). Catalysed by 2-oxoglutarate/2-oxoacid ferredoxin oxidoreductase subunit alpha: AWH56_017715, AWH56_025115; 2-oxoglutarate/2-oxoacid ferredoxin oxidoreductase subunit beta: AWH56_017720, AWH56_025110; 2-oxoglutarate ferredoxin oxidoreductase subunit delta: AWH56_025120; 2-oxoglutarate ferredoxin oxidoreductase subunit gamma: AWH56_025105.
* 2-Oxoglutarate <=> Succinyl-CoA. 2-Oxoglutarate + CoA + NAD+ <=> Succinyl-CoA + CO2 + NADH + H+ (R08549, EC 1.2.1.105). Catalysed by 2-oxoglutarate dehydrogenase E1 component: AWH56_010375; dihydrolipoyl dehydrogenase: lpdA; 2-oxoglutarate dehydrogenase E2 component (dihydrolipoamide succinyltransferase): odhB (AWH56_010380).
* L-Glutamate <=> 2-Oxoglutarate. 2 L-Glutamate + NADP+ <=> L-Glutamine + 2-Oxoglutarate + NADPH + H+ (R00114, EC 1.4.1.13). Catalysed by glutamate synthase (NADPH) large chain: AWH56_003290.
* L-Glutamate <=> L-Glutamyl 5-phosphate. ATP + L-Glutamate <=> ADP + L-Glutamyl 5-phosphate (R00239, EC 2.7.2.11). Catalysed by glutamate 5-kinase: proB (AWH56_025750).
* L-Glutamate <=> N-Acetyl-L-glutamate. Acetyl-CoA + L-Glutamate <=> CoA + N-Acetyl-L-glutamate (R00259, EC 2.3.1.1). Catalysed by amino-acid N-acetyltransferase: AWH56_006375; glutamate N-acetyltransferase / amino-acid N-acetyltransferase: argJ (AWH56_015485).
* N-Acetyl-L-glutamate <=> N-Acetyl-L-glutamate 5-phosphate. ATP + N-Acetyl-L-glutamate <=> ADP + N-Acetyl-L-glutamate 5-phosphate (R02649, EC 2.7.2.8). Catalysed by acetylglutamate kinase: argB (AWH56_015490).
* L-Glutamate + L-Aspartate 4-semialdehyde <=> 2-Oxoglutarate + L-2,4-Diaminobutanoate (R06977, EC 2.6.1.76). Catalysed by diaminobutyrate-2-oxoglutarate transaminase: ectB (AWH56_003495).
* Uroporphyrinogen I <=> Coproporphyrinogen I. Uroporphyrinogen I <=> Coproporphyrinogen I + 4 CO2 (R04972, EC 4.1.1.37). Catalysed by uroporphyrinogen decarboxylase: hemE.
* Coproporphyrinogen III <=> Coproporphyrin III. Coproporphyrinogen III + 3 Oxygen <=> Coproporphyrin III + 3 Hydrogen peroxide (R04178, EC 1.3.3.15). Catalysed by protoporphyrinogen/coproporphyrinogen III oxidase: hemY.
* Heme <=> Heme O. Heme + H2O + trans,trans-Farnesyl diphosphate <=> Heme O + Diphosphate (R07411, EC 2.5.1.141). Catalysed by heme o synthase: cyoE (AWH56_002655), cyoE (AWH56_016575).
* Heme O <=> Heme A. Heme O + H2O + 2 Acceptor <=> Heme A + 2 Reduced acceptor (R07412, EC 1.17.99.9). Catalysed by heme a synthase: AWH56_016570.
* 3-Phospho-D-glycerate <=> 3-Phospho-D-glyceroyl phosphate. ATP + 3-Phospho-D-glycerate <=> ADP + 3-Phospho-D-glyceroyl phosphate (R01512, EC 2.7.2.3). Catalysed by phosphoglycerate kinase: AWH56_004645.
* 3-Phospho-D-glycerate <=> 3-Phosphonooxypyruvate. 3-Phospho-D-glycerate + NAD+ <=> 3-Phosphonooxypyruvate + NADH + H+ (R01513, EC 1.1.1.95). Catalysed by D-3-phosphoglycerate dehydrogenase / 2-oxoglutarate reductase: AWH56_012935, AWH56_013565, AWH56_021060.
* L-Serine <=> Pyruvate. L-Serine <=> Pyruvate + Ammonia (R00220, EC 4.3.1.17, 4.3.1.19). Catalysed by L-serine dehydratase: sdaAB (AWH56_017095), sdaAA (AWH56_017100); threonine dehydratase: ilvA (AWH56_019230), ilvA (AWH56_023710).
* O-Phospho-L-serine <=> 3-Phosphonooxypyruvate. O-Phospho-L-serine + 2-Oxoglutarate <=> 3-Phosphonooxypyruvate + L-Glutamate (R04173, EC 2.6.1.52). Catalysed by phosphoserine aminotransferase: serC (AWH56_001270).
* L-Cystathionine <=> L-Homocysteine. L-Cystathionine + H2O <=> L-Homocysteine + Ammonia + Pyruvate (R01286, EC 4.4.1.13). Catalysed by cysteine-S-conjugate beta-lyase: metC (AWH56_025035).
* L-Homocysteine <=> L-Methionine. 5-Methyltetrahydrofolate + L-Homocysteine <=> Tetrahydrofolate + L-Methionine (R00946, EC 2.1.1.13). Catalysed by 5-methyltetrahydrofolate--homocysteine methyltransferase: metH (AWH56_025025); methionine synthase / methylenetetrahydrofolate reductase (NADH): AWH56_025030.
* 2-(2'-Methylthio)ethylmalic acid <=> 3-(2'-Methylthio)ethylmalic acid (R08620, EC 4.2.1.170). Catalysed by 3-isopropylmalate/(R)-2-methylmalate dehydratase large subunit: leuC.
* 2-Oxo-5-methylthiopentanoic acid <=> Homomethionine. 2-Oxo-5-methylthiopentanoic acid + L-Amino acid <=> Homomethionine + 2-Oxo acid (R08622, EC 2.6.1.-). Catalysed by branched-chain amino acid aminotransferase: AWH56_023340.
* L-Homocysteine <=> L-Methionine. 5-Methyltetrahydropteroyltri-L-glutamate + L-Homocysteine <=> Tetrahydropteroyltri-L-glutamate + L-Methionine (R04405, EC 2.1.1.14). Catalysed by 5-methyltetrahydropteroyltriglutamate--homocysteine methyltransferase: AWH56_016295.
* D-Glycerate <=> 2-Phospho-D-glycerate. D-Glycerate + ATP <=> 2-Phospho-D-glycerate + ADP (R08572, EC 2.7.1.165). Catalysed by glycerate 2-kinase: AWH56_002845, AWH56_012335, AWH56_016090, AWH56_024465.
* 2-Phospho-D-glycerate <=> Phosphoenolpyruvate. 2-Phospho-D-glycerate <=> Phosphoenolpyruvate + H2O (R00658, EC 4.2.1.11). Catalysed by enolase 1/2/3: eno (AWH56_004630).
* 2-Phospho-D-glycerate <=> 3-Phospho-D-glycerate (R01518, EC 5.4.2.12). Catalysed by 2,3-bisphosphoglycerate-independent phosphoglycerate mutase: gpmI (AWH56_004635).
* Ammonia <=> L-Glutamine. L-Glutamine + H2O <=> L-Glutamate + Ammonia (R00256, EC 3.5.1.2, 6.3.5.5). Catalysed by glutaminase: glsA (AWH56_016550); carbamoyl-phosphate synthase large subunit: AWH56_015505, carB, AWH56_019660; carbamoyl-phosphate synthase small subunit: AWH56_015500, carA; phosphoribosylformylglycinamidine synthase subunit PurQ / glutaminase: purQ (AWH56_009835).
* L-Proline <=> (S)-1-Pyrroline-5-carboxylate. L-Proline + NAD+ <=> (S)-1-Pyrroline-5-carboxylate + NADH + H+ (R01248, EC 1.5.1.2). Catalysed by pyrroline-5-carboxylate reductase: proC (AWH56_013765), proC (AWH56_023900), proC (AWH56_025760).
* L-Proline <=> (S)-1-Pyrroline-5-carboxylate. L-Proline + NADP+ <=> (S)-1-Pyrroline-5-carboxylate + NADPH + H+ (R01251, EC 1.5.1.2). Catalysed by pyrroline-5-carboxylate reductase: proC.
* L-Proline <=> (S)-1-Pyrroline-5-carboxylate. L-Proline + Quinone <=> (S)-1-Pyrroline-5-carboxylate + Hydroquinone (R01253, EC 1.5.5.2). Catalysed by proline dehydrogenase: AWH56_009345.
* ATP + Glycerol <=> ADP + sn-Glycerol 3-phosphate (R00847, EC 2.7.1.30). Catalysed by glycerol kinase: glpK (AWH56_002220).
* Links D-Glyceraldehyde and D-Glycerate. D-Glyceraldehyde + NAD+ + H2O <=> D-Glycerate + NADH + H+ (R01752, EC 1.2.1.3). Catalysed by aldehyde dehydrogenase (NAD+): AWH56_013160.
* Links Triacylglycerol and 1,2-Diacyl-sn-glycerol. Triacylglycerol + H2O <=> 1,2-Diacyl-sn-glycerol + Fatty acid (R02250, EC 3.1.1.3). Catalysed by triacylglycerol lipase: AWH56_023610.
* CDP-diacylglycerol <=> Phosphatidylserine. CDP-diacylglycerol + L-Serine <=> CMP + Phosphatidylserine (R01800, EC 2.7.8.8). Catalysed by CDP-diacylglycerol---serine O-phosphatidyltransferase: pssA (AWH56_000615), pssA (AWH56_003685).
* Phosphatidylserine <=> Phosphatidylethanolamine. Phosphatidylserine <=> Phosphatidylethanolamine + CO2 (R02055, EC 4.1.1.65). Catalysed by phosphatidylserine decarboxylase: AWH56_000610.
* Phosphatidate <=> CDP-diacylglycerol. CTP + Phosphatidate <=> Diphosphate + CDP-diacylglycerol (R01799, EC 2.7.7.41). Catalysed by phosphatidate cytidylyltransferase: AWH56_017495.
* Phosphatidate <=> 1-Acyl-sn-glycerol 3-phosphate. Phosphatidate + CoA <=> 1-Acyl-sn-glycerol 3-phosphate + Acyl-CoA (R02241, EC 2.3.1.51). Catalysed by 1-acyl-sn-glycerol-3-phosphate acyltransferase: AWH56_010400, AWH56_022770, AWH56_024995.
* 1,2-Diacyl-sn-glycerol <=> Phosphatidate. ATP + 1,2-Diacyl-sn-glycerol <=> ADP + Phosphatidate (R02240, EC 2.7.1.107). Catalysed by diacylglycerol kinase (ATP): AWH56_010020, AWH56_024455.
* ADP <=> ATP. ATP + NDP <=> ADP + Nucleoside triphosphate (R00331, EC 2.7.4.6). Catalysed by nucleoside-diphosphate kinase: ndk (AWH56_024890).
* L-Ornithine <=> L-Glutamate 5-semialdehyde. L-Ornithine + 2-Oxoglutarate <=> L-Glutamate 5-semialdehyde + L-Glutamate (R00667, EC 2.6.1.13). Catalysed by ornithine--oxo-acid transaminase: AWH56_009340.
* L-Glutamate 5-semialdehyde <=> L-Glutamyl 5-phosphate. L-Glutamate 5-semialdehyde + Orthophosphate + NADP+ <=> L-Glutamyl 5-phosphate + NADPH + H+ (R03313, EC 1.2.1.41). Catalysed by glutamate-5-semialdehyde dehydrogenase: AWH56_025755.
